Arginine and proline metabolism in an organism or community that the file does not name
Subsystem of P2_G8 (Mvgnu/glyclact), a genome-scale metabolic model of an organism or community that the file does not name. It holds 32 reactions and 24 genes.
The model file names no subsystems; reactions are grouped by the subsystem or pathway that their identifiers have in BiGG, VMH, KEGG or MetaCyc, so a group may be only a fragment of its pathway.

reaction | equation | compartment | EC | gene rule | PMID
Aminobutyraldehyde dehydrogenase | 4-Aminobutanal + H2O + NAD+ → 4-Aminobutanoate + 2 H+ + NADH | cytosol | 1.2.1.-, 1.2.1.19, 1.2.1.3 | MBJDDIIC_00339 or MBJDDIIC_01848 | -
Acetylglutamate kinase | N-Acetyl-L-glutamate + ATP → N-Acetyl-L-glutamyl 5-phosphate + ADP | cytosol | 2.7.2.8 | MBJDDIIC_01137 | -
N-acetyl-g-glutamyl-phosphate reductase | N-Acetyl-L-glutamate 5-semialdehyde + NADP+ + Phosphate ⇌ N-Acetyl-L-glutamyl 5-phosphate + H+ + NADPH | cytosol | 1.2.1.38 | MBJDDIIC_01141 | -
Acetylornithine deacetylase | N2-Acetyl-L-ornithine + H2O → Acetate + Ornithine | cytosol | 3.5.1.14, 3.5.1.16 | MBJDDIIC_01136 | -
Ornithine carbamoyltransferase | Carbamoyl phosphate + Ornithine ⇌ L-Citrulline + H+ + Phosphate | cytosol | 2.1.3.3 | MBJDDIIC_01668 | -
Argininosuccinate synthase | L-Aspartate + ATP + L-Citrulline → AMP + N(omega)-(L-Arginino)succinate + H+ + Diphosphate | cytosol | 6.3.4.5 | MBJDDIIC_01140 | -
Argininosuccinate lyase | N(omega)-(L-Arginino)succinate ⇌ L-Arginine + Fumarate | cytosol | 4.3.2.1 | MBJDDIIC_01495 | -
Arginine decarboxylase | L-Arginine + H+ → Agmatine + CO2 | cytosol | 4.1.1.19 | MBJDDIIC_01364 | -
Ornithine transaminase | 2-Oxoglutarate + Ornithine ⇌ L-Glutamate 5-semialdehyde + L-Glutamate | cytosol | 2.6.1.13 | MBJDDIIC_01143 or MBJDDIIC_01792 | -
Acetylornithine transaminase | N2-Acetyl-L-ornithine + 2-Oxoglutarate ⇌ N-Acetyl-L-glutamate 5-semialdehyde + L-Glutamate | cytosol | 2.6.1.11 | MBJDDIIC_01143 or MBJDDIIC_01246 | -
Adenosylmethionine decarboxylase | S-Adenosyl-L-methionine + H+ → S-Adenosylmethioninamine + CO2 | cytosol | 4.1.1.50 | - | -
Spermidine synthase | S-Adenosylmethioninamine + Putrescine → 5-Methylthioadenosine + H+ + Spermidine | cytosol | 2.5.1.16 | - | -
Methylthioadenosine nucleosidase | 5-Methylthioadenosine + H2O → 5-Methylthio-D-ribose + Adenine | cytosol | 3.2.2.16, 3.2.2.9 | MBJDDIIC_02786 | -
5-methylthioribose kinase | 5-Methylthio-D-ribose + ATP → 5-Methylthio-5-deoxy-D-ribose 1-phosphate + ADP + H+ | cytosol | 2.7.1.100 | - | -
5-methylthioribose-1-phosphate isomerase | 5-Methylthio-5-deoxy-D-ribose 1-phosphate ⇌ 5-Methylthio-5-deoxy-D-ribulose 1-phosphate | cytosol | 5.3.1.23 | - | -
Glutathionylspermidine synthetase | ATP + Reduced glutathione + Spermidine → ADP + Glutathionylspermidine + H+ + Phosphate | cytosol | 6.3.1.8, 6.3.1.9 | MBJDDIIC_02573 | -
Glutathionylspermidine amidase | Glutathionylspermidine + H2O → Reduced glutathione + Spermidine | cytosol | 3.5.1.-, 3.5.1.78 | MBJDDIIC_02573 | -
Aminopeptidase (pro-gly) | H2O + L-Prolinylglycine → Glycine + L-Proline | cytosol | - | MBJDDIIC_00794 or MBJDDIIC_02966 | -
Proline dehydrogenase | FAD + L-Proline → 1-Pyrroline-5-carboxylate + FADH2 + H+ | cytosol | 1.5.-.-, 1.5.99.8 | - | -
1-pyrroline-5-carboxylate dehydrogenase | 1-Pyrroline-5-carboxylate + 2 H2O + NAD+ → L-Glutamate + H+ + NADH | cytosol | 1.2.1.88, 1.5.1.12 | MBJDDIIC_01651 | -
Pyrroline-5-carboxylate reductase | 1-Pyrroline-5-carboxylate + 2 H+ + NADPH → NADP+ + L-Proline | cytosol | 1.5.1.2 | MBJDDIIC_02117 | -
Pyrroline-5-carboxylate reductase(nadh) | 1-Pyrroline-5-carboxylate + 2 H+ + NADH → NAD+ + L-Proline | cytosol | 1.5.1.2, 1.5.99.8 | MBJDDIIC_02117 | -
Arginine decarboxylase | L-Arginine + H+ → Agmatine + CO2 | periplasm | 4.1.1.19 | MBJDDIIC_01364 | -
Carbamoyl-phosphate synthase (glutamine-hydrolysing) | 2 ATP + L-Glutamine + H2O + Bicarbonate → 2 ADP + Carbamoyl phosphate + L-Glutamate + 2 H+ + Phosphate | cytosol | 6.3.5.5 | MBJDDIIC_01145 | -
Trans-4-Hydroxy-L-proline:NAD+ 5-oxidoreductase Arginine and proline metabolism EC:1.5.1.2 | Trans 4 Hydroxy L proline + NAD+ ⇌ L 1 Pyrroline 3 hydroxy 5 carboxylate + 2 H+ + NADH | cytosol | 1.5.1.12, 1.5.1.2 | - | -
PY5CDHE | L 1 Pyrroline 3 hydroxy 5 carboxylate + 2 H2O + NADP+ → L erythro 4 Hydroxyglutamate + H+ + NADPH | cytosol | - | - | -
L erythro 4 Hydroxyglutamate2 oxoglutarate aminotransferase | 2-Oxoglutarate + L erythro 4 Hydroxyglutamate → 4 Hydroxy 2 oxoglutarate + L-Glutamate | cytosol | 2.6.1.23 | MBJDDIIC_02394 | -
Putrescine acetyltransferase | Acetyl-CoA + Putrescine → N Acetylputrescine + CoA + H+ | cytosol | 2.3.1.57 | MBJDDIIC_02104 or MBJDDIIC_02408 | -
N acetylputrescine oxygen oxireductase  deaminating | N Acetylputrescine + H2O + O2 → Hydrogen peroxide + N4 Acetylaminobutanal + Ammonium | cytosol | 1.4.3.4 | - | -
N4 AcetylaminobutanalNAD oxidoreductase | H2O + N4 Acetylaminobutanal + NAD+ → 4 Acetamidobutanoate + 2 H+ + NADH | cytosol | 1.2.1.3 | MBJDDIIC_00339 or MBJDDIIC_01384 or MBJDDIIC_01848 | -
Succinate-semialdehyde dehydrogenase (NAD) | H2O + NAD+ + Succinic semialdehyde → 2 H+ + NADH + Succinate | cytosol | 1.2.1.16, 1.2.1.24 | MBJDDIIC_02533 | -
Succinate-semialdehyde dehydrogenase (NADP) | H2O + NADP+ + Succinic semialdehyde → 2 H+ + NADPH + Succinate | cytosol | 1.2.1.16, 1.2.1.79 | MBJDDIIC_02533 | -